Acetobacter_nitrogenifigens_DSM_23921_SEED_model (sandialabs/RetSynth): Propanoate metabolism
Organism: Acetobacter nitrogenifigens DSM 23921 = NBRC 105050
7 reactions and 6 genes.
The model file names no subsystems; reactions are grouped by the subsystem or pathway that their identifiers have in BiGG, VMH, KEGG or MetaCyc, so a group may be only a fragment of its pathway.

- CoA + Propionyladenylate → Propionyl-CoA + AMP in the cytosol_0. Propinol adenylate:CoA ligase (AMP-forming) (EC 6.2.1.17), encoded by kb|g.206997.CDS.1157 or kb|g.206997.CDS.631.
- ATP + Propionate + CoA ⇌ Propionyl-CoA + Phosphate + ADP in the cytosol_0. Propanoate:CoA ligase (ADP-forming) (EC 6.2.1.13), encoded by unknown gene and (kb|g.206997.CDS.1157 or kb|g.206997.CDS.631).
- Propionyl-CoA + Oxaloacetate + H2O → H+ + CoA + 2-Methylcitrate in the cytosol_0. 2-Methylcitrate oxaloacetate-lyase (EC 4.1.3.31), encoded by kb|g.206997.CDS.3560.
- 2-Methylcitrate ⇌ cis-2-Methylaconitate + H2O in the cytosol_0. 2-Hydroxybutane-1,2,3-tricarboxylate hydro-lyase (EC 4.2.1.79), encoded by kb|g.206997.CDS.3929.
- PPi + Propionyladenylate → H+ + ATP + Propionate in the cytosol_0. Propanoate:CoA ligase (AMP-forming) (EC 6.2.1.17), encoded by kb|g.206997.CDS.1157 or kb|g.206997.CDS.631.
- H+ + ATP + Propionate ⇌ Propionyl phosphate + ADP in the cytosol_0. ATP:acetate phosphotransferase (EC 2.7.2.1), encoded by kb|g.206997.CDS.2069.
- Methylisocitrate ⇌ Succinate + Pyruvate in the cytosol_0. (2S,3R)-3-Hydroxybutane-1,2,3-tricarboxylate pyruvate-lyase (EC 4.1.3.30), encoded by kb|g.206997.CDS.3586.